A KEGG organism pathway
Organism: Corynebacterium sp. sy039 (Prokaryotes > Bacteria > Actinomycetota > Corynebacterium)
Derived from the reference map by orthology, which does not show that the pathway is active here.

Reactions:
* Palmitoyl-CoA => Hexadecanoic acid. Palmitoyl-CoA + H2O <=> CoA + Hexadecanoic acid (R01274, EC 3.1.2.20). Catalysed by acyl-CoA thioesterase II: FQV43_05685.
* Links Stearoyl-CoA and Oleoyl-CoA. Stearoyl-CoA + NADPH + H+ + Oxygen <=> Oleoyl-CoA + NADP+ + 2 H2O (R12048, EC 1.14.19.-). Catalysed by NADPH-dependent stearoyl-CoA 9-desaturase: FQV43_02330; stearoyl-CoA 9-desaturase NADPH oxidoreductase: FQV43_02325.

Name of this pathway: Biosynthesis of unsaturated fatty acids - Corynebacterium sp. sy039
KEGG pathway cory01040
Class: Metabolism > Lipid metabolism
